Organism: Bos taurus
Category: Metabolite Pathway / Metabolic
Propagated by homology from SMP0033710

## Description
A triglyceride (TG, triacylglycerol, TAG, or triacylglyceride) is an ester derived from glycerol and three fatty acids. Triglycerides are the main constituents of body fat in humans and other animals, as well as vegetable fat. They are also present in the blood to enable the bidirectional transference of adipose fat and blood glucose from the liver, and are a major component of human skin oils. (Wikipedia) De novo biosynthesis of triglycerides is also known as the phosphatidic acid pathway, and it is mainly associated with the liver and adipose tissue. All membrane-localized enzymes are coloured dark green in the image. First, dihydroxyacetone phosphate (or glycerone phosphate) from glycolysis is used by the cytosolic enzyme glycerol-3-phosphate dehydrogenase [NAD(+)] to synthesize sn-glycerol 3-phosphate. Second, the mitochondrial outer membrane enzyme glycerol-3-phosphate acyltransferase esterifies an acyl-group to the sn-1 position of sn-glycerol 3-phosphate to form 1-acyl-sn-glycerol 3-phosphate (lysophosphatidic acid or LPA). The next three steps are localized to the endoplasmic reticulum membrane. The enzyme 1-acyl-sn-glycerol-3-phosphate acyltransferase converts LPA into phosphatidic acid (1,2-diacyl-sn-glycerol 3-phosphate) by esterifying an acyl-group to the sn-2 position of the glycerol backbone. Next, magnesium-dependent phosphatidate phosphatase catalyzes the conversion of phosphatidic acid into diacylglycerol. Last, the enzyme diacylglycerol O-acyltransferase synthesizes triacylglycerol from diacylglycerol and a fatty acyl-CoA.

## Reactions among these elements
1. Dihydroxyacetone phosphate + NADH => Glycerol 3-phosphate + NAD; enzyme: Glycerol-3-phosphate dehydrogenase [NAD(+)], cytoplasmic (GPD1)
2. Eicosanoyl-CoA + Glycerol 3-phosphate => Coenzyme A + LysoPA(20:0/0:0); enzyme: Glycerol-3-phosphate acyltransferase (GNPAT)
3. LysoPA(20:0/0:0) + Palmitoleyl-CoA => Coenzyme A + PA(20:0/16:1(9Z)); enzyme: 1-Acyl-sn-glycerol-3-phosphate acyltransferase
4. PA(20:0/16:1(9Z)) + Water => DG(20:0/16:1(9Z)/0:0) + Phosphate; enzyme: Phosphatidate phosphatase
5. DG(20:0/16:1(9Z)/0:0) + Eicosadienoyl-CoA => TG(20:0/16:1(9Z)/20:2(11Z,14Z)) + Coenzyme A; enzyme: Diacylglycerol O-acyltransferase

## Proteins
Glycerol-3-phosphate dehydrogenase [NAD(+)], cytoplasmic (GPD1, Q5EA88)

## Metabolites
Coenzyme A; DG(20:0/16:1(9Z)/0:0); Dihydroxyacetone phosphate; Eicosadienoyl-CoA; Eicosanoyl-CoA; Glycerol 3-phosphate; Hydrogen Ion; LysoPA(20:0/0:0); NAD; NADH; PA(20:0/16:1(9Z)); Palmitoleyl-CoA; Phosphate; TG(20:0/16:1(9Z)/20:2(11Z,14Z)); Water

## References
PMID 16305752, PMID 16276094, PMID 11860120, PMID 19393038, PMID 11827942, PMID 12077321

Pathway: De Novo Triacylglycerol Biosynthesis TG(20:0/16:1(9Z)/20:2(11Z,14Z)) (SMP0159686)